2015_11_23_fitted_model (marichards/methanococcus): Archaellin Synthesis
Organism: an organism or community that the file does not name
13 reactions and 14 genes.

reaction | equation | compartment | EC | gene rule | PMID
UDP-N-acetyl-D-glucosamine:NAD+ 6-oxidoreductase | H2O + 2 NAD + UDP-N-acetylglucosamine <-> 3 H+ + 2 NADH + UDP-N-acetyl-D-glucosaminouronate | cytosol | 1.1.1.136 | mmp0353 | -
UDP-GlcNAcA:NAD+ oxidoreductase | NAD + UDP-N-acetyl-D-glucosaminouronate <-> NADH + H2 + UDP-2-acetamido-2-deoxy-3-oxo-glucuronate[c0] | cytosol | - | mmp0352 | -
UDP-GlcNAC(3keto)A aminase | L-Glutamate + UDP-2-acetamido-2-deoxy-3-oxo-glucuronate[c0] <-> 2-Oxoglutarate + UDP-2-acetamido-3-amino-2,3-dideoxy-glucuronate[c0] | cytosol | - | mmp0351 | -
UDP-GlcNAc(3NH2)A N-acetylase | Acetyl-CoA + UDP-2-acetamido-3-amino-2,3-dideoxy-glucuronate[c0] <-> H+ + CoA + UDP-2,3-diacetamido-2,3-dideoxy-glucuronate[c0] | cytosol | - | mmp0350 | -
UDP-GlcNAc(3NAc)A epimerase | UDP-2,3-diacetamido-2,3-dideoxy-glucuronate[c0] <-> UDP-2,3-diacetamido-2,3-dideoxy-mannuronate[c0] | cytosol | - | mmp0357 | -
UDP-ManNAcA aminotransferase | H2O + L-Glutamine + UDP-2,3-diacetamido-2,3-dideoxy-mannuronate[c0] <-> L-Glutamate + UDP-3-acetamido-2,3-diaminomannuronate[c0] | cytosol | - | mmp1081 and mmp1082 and mmp1083 | -
ManNAc3NAmA glycosyltransferase | UDP-3-acetamido-2,3-diaminomannuronate[c0] + Lipid_disaccharide[c0] <-> Lipid_trisaccharide[c0] | cytosol | - | mmp1080 | -
NDP-2-acetamino-2,4-dideoxy-5-O-methyl-hexos-5-ulo-1,5-pyranose glycosyltransferase | NDP-2-acetamino-2,4-dideoxy-5-O-methyl-hexos-5-ulo-1,5-pyranose[c0] + Lipid_trisaccharide[c0] <-> Lipid_tetrasaccharide[c0] | cytosol | - | mmp1088 | -
Tetrasaccharide oligosaccharyltransferase | L-Threonine + Lipid_tetrasaccharide[c0] <-> Lipid tetrasaccharide Thr[c0] | cytosol | - | mmp1084 | -
GlcNAc3NAcA glycosyltransferase | UDP-2,3-diacetamido-2,3-dideoxy-glucuronate[c0] + Lipid_monosaccharide[c0] <-> Lipid_disaccharide[c0] | cytosol | - | mmp1079 | -
NDP-2-acetamino-2,4-dideoxy-5-O-methyl-hexos-5-ulo-1,5-pyranose methyltransferase | NDP-2-acetamino-2,4-dideoxy-5-O-methyl-hexos-5-ulo-1,5-pyranose[c0] <-> NDP-(5S)-2-acetamido-2,4-dideoxy-5-O-methyl-alpha-L-erythro-hexos-5-ulo-1,5-pyranose[c0] | cytosol | - | mmp1085 | -
Tetrasaccharide oligosaccharyltransferase | Lipid tetrasaccharide Thr[e0] + Flagellin[e0] <-> Archaellin[e0] | extracellular space | - | mmp1424 | -
GalNAc glycosyltransferase | UDP-N-acetyl-D-galactosamine + Membrane_lipid[c0] <-> Lipid_monosaccharide[c0] | cytosol | - | - | -

Genes: mmp0353, mmp0352, mmp0351, mmp0350, mmp0357, mmp1081, mmp1082, mmp1083, mmp1085, mmp1084, mmp1079, mmp1080, mmp1088, mmp1424